Halopseudomonas (zimmermann-kogadeeva-group/Practical_Metabolic_modelling): genome-scale metabolic model of an organism or community that the file does not name
File Halopseudomonas.xml in the GitHub repository zimmermann-kogadeeva-group/Practical_Metabolic_modelling.

The model has 2271 reactions, 1521 metabolites and 1049 genes. Metabolites by compartment: cytosol 970, periplasm 302, extracellular space 249.
The model file names no subsystems; reactions are grouped by the subsystem or pathway that their identifiers have in BiGG, VMH, KEGG or MetaCyc, so a group may be only a fragment of its pathway.

Subsystems (reactions, genes):
- Exchange and demand reactions: 244, 0
- Transport, Inner Membrane: 195, 105
- Transport, Outer Membrane Porin: 148, 9
- Fatty Acid Metabolism: 136, 9
- Glycerophospholipid metabolism: 115, 24
- Cofactor and Prosthetic Group Biosynthesis: 106, 115
- Nucleotide Salvage Pathway: 103, 104
- PHAs Metabolism: 96, 8
- Transport: 80, 63
- Alternate Carbon Metabolism: 76, 79
- Transport, Outer Membrane: 71, 23
- Membrane Lipid Metabolism: 55, 27
- Inorganic Ion Transport and Metabolism: 50, 69
- Cell Envelope Biosynthesis: 49, 35
- Arginine and proline metabolism: 43, 31
- Oxidative Phosphorylation: 35, 59
- Murein Recycling: 30, 32
- Transport, extracellular: 27, 18
- Purine and Pyrimidine Biosynthesis: 26, 30
- Reactions with no subsystem: 25, 18
- Transport, ABC system: 20, 27
- Valine, leucine, and isoleucine metabolism: 20, 18
- Tyrosine, Tryptophan, and Phenylalanine Metabolism: 19, 24
- Transport, solvent extrusion: 19, 14
- Murein Biosynthesis: 15, 13
- Alternate Carbon and Nitrogen source, Dipeptide Metabolism: 14, 2
- Pyruvate metabolism: 14, 20
- Cysteine Metabolism: 14, 24
- Nitrogen metabolism: 14, 12
- Threonine and Lysine Metabolism: 14, 19
- Lysine metabolism: 13, 7
- Folate Metabolism: 13, 17
- Alternate Carbon and Nitrogen source, Amines and Polyamines Metabolism: 13, 11
- Glycolysis / Gluconeogenesis: 13, 16
- Pentose phosphate pathway: 12, 10
- Butanoate metabolism: 11, 15
- Citric Acid Cycle: 11, 15
- Methionine Metabolism: 11, 17
- Histidine metabolism: 11, 12
- Xenobiotic tolerance: 11, 6
- Glycine and Serine Metabolism: 9, 11
- Lipids: 9, 4
- Amino acids and related molecules: 9, 4
- Valine, leucine and isoleucine degradation: 9, 12
- Amino Acid Metabolism: 8, 6
- Alanine and Aspartate Metabolism: 8, 11
- Nucleotide Metabolism: 8, 4
- Fatty acid activation: 7, 5
- Anaplerotic Reactions: 7, 9
- Alternate Carbon and Nitrogen source, D Amino acids Metabolism: 6, 1
- 4 hydroxyphenylacetate catabolism: 6, 2
- Iron uptake and metabolism: 6, 7
- Carbohydrates and related molecules: 6, 4
- Glutamate metabolism: 6, 6
- Metabolite Repair: 6, 1
- Methylglyoxal Metabolism: 5, 10
- Heavy Metal Tolerance: 5, 4
- Central Metabolism: 4, 4
- Glyoxylate Metabolism: 4, 3
- Secondary transporters: 4, 3
- Selenoamino acid metabolism: 4, 3
- Purine metabolism: 4, 4
- Tryptophan metabolism: 4, 3
- Alternate Carbon and Nitrogen source, Nucleotide Metabolism: 4, 1
- Other Amino Acid Metabolism: 4, 3
- Phenylalanine, tyrosine and tryptophan biosynthesis: 4, 4
- Fatty acid synthesis: 4, 4
- Nucleotides and nucleic acids: 3, 3
- Fructose and mannose metabolism: 3, 1
- TCA cycle: 3, 5
- Sulfur metabolism: 3, 6
- Aromatic Compounds Degradation, Phenylacetyl CoA Catabolom: 3, 3
- Folate biosynthesis: 3, 2
- NAD Metabolism: 3, 2
- Fatty Acid Degradation: 3, 6
- Inorganic polyphosphates metabolism: 3, 2
- Vitamins and Cofactor Biosynthesis: 2, 1
- aminophosphonate metabolism: 2, 1
- Glycerolipid metabolism: 2, 4
- Glycine, serine and threonine metabolism: 2, 2
- Starch and sucrose metabolism: 2, 0
- Aromatic Compound degradation: 2, 0
- Pyrimidine metabolism: 2, 2
- ROS Detoxification: 2, 4
- Redox Metabolism: 2, 1
- Oxidoreduction of electron transfer metabolites: 2, 2
- PEP-dependent transporter: 2, 2
- Glyoxylate and dicarboxylate metabolism: 2, 3
- Glutathione metabolism: 2, 1
- Channel-type facilitator: 2, 3
- ATP-driven transport: 2, 5
- Nucleotides: 2, 4
- Biomass and maintenance functions: 2, 2
- Aromatic Acid Breakdown: 2, 1
- Gluconeogenesis: 2, 2
- Cofactor and Prosthetic Group Metabolism: 2, 10
- Thiamine metabolism: 2, 0
- Aromatic Compounds Degradation, B Ketoadipate pathway: 2, 0
- Pantothenate and CoA biosynthesis: 1, 1
- Benzoate degradation: 1, 1
- Urea cycle and metabolism of amino groups: 1, 1
- Propanoate metabolism: 1, 1
- Riboflavin metabolism: 1, 2
- Alternate Carbon, Butanediol Metabolism: 1, 3
- Vitamins & Cofactor Biosynthesis: 1, 0
- Transport of unknown mechanism: 1, 0
- Coenzymes and prosthetic groups: 1, 1
- 1 2 Propanediol Catabolism: 1, 2
- Ubiquinone Biosynthesis: 1, 1
- beta-Alanine metabolism: 1, 1
- Cofactor and Prosthetic Group Biosynthesis, Pantothenate and CoA Biosynthesis: 1, 1
- Cell Envelope Biosynthesis, Cellulose Metabolism: 1, 0
- Cellulose Metabolism: 1, 0
- Carbon metabolism: 1, 0
- Sulfite metabolism: 1, 2
- Alternate Carbon and Nitrogen source, Ectoine Metabolism: 1, 1
- Pyrimidine catabolism: 1, 0
- Alternate Carbon, Ascorbate and Aldarate Metabolism: 1, 1
- Glycolysis: 1, 1
- Lysine degradation: 1, 1
- Vitamin B12 and protoheme metabolism: 1, 0
- Membrane Metabolism: 1, 0
- Amino acid metabolism: Alanine, Aspartate and Glutamate metabolism: 1, 1
- Photorespiration/Glyoxylate Degredation: 1, 1
- Lipid Metabolism: 1, 1
- Phenylacetyl-CoA pathway: 1, 1
- Terpenoid backbone biosynthesis: 1, 1
- Citrate cycle (TCA cycle): 1, 1
- Stickland Reaction: 1, 1
- Fatty acid elongation: 1, 1
- Energy Production and Conversion: 1, 1
- Polyprenyl Metabolism: 1, 0
- Cofactor and Prosthetic Group Biosynthesis, Terpenoid backbone biosynthesis: 1, 1
- Inositol phosphate metabolism: 1, 0
- Inositol Metabolism: 1, 1
- Membrane bioenergetics: 1, 1
- Vitamin B6 metabolism: 1, 1
- Carbohydrate Metabolism: 1, 1
- Glyoxylate Biosynthesis: 1, 0
- Phenylalanine metabolism: 1, 1
- Aromatic Compounds Degradation, Homogentisate pathway: 1, 1
- Calvin cycle/Pentose phosphate pathway: 1, 1
- Purine metabolism (De novo): 1, 1
- Translation: 1, 1
- Aminosugar metabolism: 1, 1
- UREA CYCLE: 1, 7

Biomass reaction Biomass reaction: 0.000223 10-Formyltetrahydrofolate + 0.513689 L-Alanine + 0.000223 S-Adenosyl-L-methionine + 0.295792 L-Arginine + 0.241055 L-Asparagine + 0.241055 L-Aspartate + 54.1248 ATP + 0.005205 Calcium + 0.005205 Chloride + 0.000576 Coenzyme A + 0.0001 Co2+ + 0.133508 CTP + 0.000709 Copper + 0.09158 L-Cysteine + 0.026166 DATP + 0.027017 DCTP + 0.027017 DGTP + 0.026166 DTTP + 0.000223 Flavin adenine dinucleotide oxidized + 0.006715 Fe2+ + 0.007808 Iron (Fe3+) + 0.26316 L-Glutamine + 0.26316 L-Glutamate + 0.612638 Glycine + 0.215096 GTP + 48.6015 H2O + 0.094738 L-Histidine + 0.290529 L-Isoleucine + 0.195193 Potassium + 0.450531 L-Leucine + 0.343161 L-Lysine + 0.153686 L-Methionine + 0.008675 Magnesium + 0.000223 5,10-Methylenetetrahydrofolate + 0.000691 Manganese + 0.0001 Menaquinol 8 + 0.001831 Nicotinamide adenine dinucleotide + 0.000447 Nicotinamide adenine dinucleotide phosphate + 0.185265 L-Phenylalanine + 0.221055 L-Proline + 0.000223 Pyridoxal 5'-phosphate + 0.000223 Riboflavin C17H20N4O6 + 0.215792 L-Serine + 0.004338 Sulfate + 0.000223 5,6,7,8-Tetrahydrofolate + 0.000223 Thiamine diphosphate + 0.253687 L-Threonine + 0.056843 L-Tryptophan + 0.137896 L-Tyrosine + 0.1 Undecaprenyl-diphospho-N-acetylmuramoyl-(N-acetylglucosamine)-L-ala-D-glu-meso-2,6-diaminopimeloyl-D-ala-D-ala + 0.144104 UTP + 0.423162 L-Valine + 0.000341 Zinc => 53.95 ADP + 53.95 H+ + 53.9457 Phosphate + 0.773903 Diphosphate